Biosynthesis of nucleotide sugars - Anaeromicropila herbilytica
KEGG pathway ahb01250
Organism: Anaeromicropila herbilytica (Prokaryotes > Bacteria > Clostridia > Anaeromicropila)
Derived from the reference map by orthology, which does not show that the pathway is active here.
Class: Pathway map

## UDP-MurNAc biosynthesis, Fru-6P => UDP-MurNAc (module M00995, complete in this genome)
(1) D-Fructose 6-phosphate => D-Glucosamine 6-phosphate. L-Glutamine + D-Fructose 6-phosphate <=> L-Glutamate + D-Glucosamine 6-phosphate (R00768, EC 2.6.1.16). Catalysed by glutamine---fructose-6-phosphate transaminase (isomerizing): glmS_1 (bsdtb5_16180), glmS_2 (bsdtb5_34120).
(2) D-Glucosamine 6-phosphate => alpha-D-Glucosamine 1-phosphate. alpha-D-Glucosamine 1-phosphate <=> D-Glucosamine 6-phosphate (R02060, EC 5.4.2.10). Catalysed by phosphoglucosamine mutase: glmM (bsdtb5_09760).
(3) alpha-D-Glucosamine 1-phosphate => N-Acetyl-alpha-D-glucosamine 1-phosphate. Acetyl-CoA + alpha-D-Glucosamine 1-phosphate <=> CoA + N-Acetyl-alpha-D-glucosamine 1-phosphate (R05332, EC 2.3.1.157). Catalysed by bifunctional UDP-N-acetylglucosamine pyrophosphorylase / glucosamine-1-phosphate N-acetyltransferase: bsdtb5_34110.
(4) N-Acetyl-alpha-D-glucosamine 1-phosphate => UDP-N-acetyl-alpha-D-glucosamine. UTP + N-Acetyl-alpha-D-glucosamine 1-phosphate <=> Diphosphate + UDP-N-acetyl-alpha-D-glucosamine (R00416, EC 2.7.7.23). Catalysed by bifunctional UDP-N-acetylglucosamine pyrophosphorylase / glucosamine-1-phosphate N-acetyltransferase: bsdtb5_34110.
(5) UDP-N-acetyl-alpha-D-glucosamine => UDP-N-acetyl-3-(1-carboxyvinyl)-D-glucosamine. Phosphoenolpyruvate + UDP-N-acetyl-alpha-D-glucosamine <=> UDP-N-acetyl-3-(1-carboxyvinyl)-D-glucosamine + Orthophosphate (R00660, EC 2.5.1.7). Catalysed by UDP-N-acetylglucosamine 1-carboxyvinyltransferase: murAB (bsdtb5_00520), murA (bsdtb5_28460).
(6) UDP-N-acetyl-3-(1-carboxyvinyl)-D-glucosamine => UDP-N-acetylmuramate. UDP-N-acetylmuramate + NAD+ <=> UDP-N-acetyl-3-(1-carboxyvinyl)-D-glucosamine + NADH + H+ (R03191, EC 1.3.1.98). Catalysed by UDP-N-acetylmuramate dehydrogenase: murB (bsdtb5_38270). Alternatively: UDP-N-acetylmuramate + NADP+ <=> UDP-N-acetyl-3-(1-carboxyvinyl)-D-glucosamine + NADPH + H+ (R03192, EC 1.3.1.98). Catalysed by UDP-N-acetylmuramate dehydrogenase: murB.

## dTDP-L-Rha biosynthesis, Glc-1P => dTDP-L-Rha (module M00793, complete in this genome)
(1) D-Glucose 1-phosphate => dTDP-glucose. dTTP + D-Glucose 1-phosphate <=> Diphosphate + dTDP-glucose (R02328, EC 2.7.7.24). Catalysed by glucose-1-phosphate thymidylyltransferase: rfbA (bsdtb5_35650).
(2) dTDP-glucose => dTDP-4-oxo-6-deoxy-D-glucose. dTDP-glucose <=> dTDP-4-oxo-6-deoxy-D-glucose + H2O (R06513, EC 4.2.1.46). Catalysed by dTDP-glucose 4,6-dehydratase: bsdtb5_35640.
(3) dTDP-4-oxo-6-deoxy-D-glucose <=> dTDP-4-dehydro-beta-L-rhamnose (R06514, EC 5.1.3.13). Catalysed by dTDP-4-dehydrorhamnose 3,5-epimerase: bsdtb5_35620.
(4) dTDP-4-dehydro-beta-L-rhamnose => dTDP-L-rhamnose. dTDP-L-rhamnose + NADP+ <=> dTDP-4-dehydro-beta-L-rhamnose + NADPH + H+ (R02777, EC 1.1.1.133). Catalysed by dTDP-4-dehydrorhamnose reductase: bsdtb5_35630.

## UDP-Gal biosynthesis, Gal => UDP-Gal (module M00554, complete in this genome)
(1) alpha-D-Galactose => alpha-D-Galactose 1-phosphate. ATP + alpha-D-Galactose <=> ADP + alpha-D-Galactose 1-phosphate (R01092, EC 2.7.1.6). Catalysed by galactokinase: galK (bsdtb5_16360).
(2) alpha-D-Galactose 1-phosphate => UDP-alpha-D-galactose. UDP-glucose + alpha-D-Galactose 1-phosphate <=> D-Glucose 1-phosphate + UDP-alpha-D-galactose (R00955, EC 2.7.7.12). Catalysed by UDPglucose--hexose-1-phosphate uridylyltransferase: galT (bsdtb5_16380).

## UDP-Galf biosynthesis, UDP-Glc => UDP-Galf (module M01004, complete in this genome)
(1) UDP-glucose <=> UDP-alpha-D-galactose (R00291, EC 5.1.3.2). Catalysed by UDP-glucose 4-epimerase: GalE (bsdtb5_16370).
(2) UDP-alpha-D-galactose <=> UDP-alpha-D-galactofuranose (R00505, EC 5.4.99.9). Catalysed by UDP-galactopyranose mutase: bsdtb5_11610.

## UDP-Glc biosynthesis, Glc => UDP-Glc (module M00549, partly present)
(1) alpha-D-Glucose => alpha-D-Glucose 6-phosphate. ATP + alpha-D-Glucose <=> ADP + alpha-D-Glucose 6-phosphate (R01786, EC 2.7.1.2). Catalysed by glucokinase: glcK (bsdtb5_38280).
(2) alpha-D-Glucose 6-phosphate => D-Glucose 1-phosphate. D-Glucose 1-phosphate <=> alpha-D-Glucose 6-phosphate (R00959, EC 5.4.2.2). Catalysed by phosphoglucomutase: bsdtb5_00770, pgm (bsdtb5_09160).
(3) D-Glucose 1-phosphate => UDP-glucose. Reaction R00289. No gene is listed for this step.

## UDP-GalNAcA biosynthesis, UDP-GlcNAc => UDP-GalNAcA (module M01036, partly present)
(1) UDP-N-acetyl-alpha-D-glucosamine => UDP-N-acetyl-2-amino-2-deoxy-D-glucuronate. UDP-N-acetyl-alpha-D-glucosamine + 2 NAD+ + H2O <=> UDP-N-acetyl-2-amino-2-deoxy-D-glucuronate + 2 NADH + 2 H+ (R00421, EC 1.1.1.136). Catalysed by UDP-N-acetyl-D-glucosamine/UDP-N-acetyl-D-galactosamine dehydrogenase: wbtE (bsdtb5_14410).
(2) UDP-N-acetyl-2-amino-2-deoxy-D-glucuronate <=> UDP-N-acetyl-D-galactosaminuronic acid. Reaction R08706. No gene is listed for this step.
(3) From the substrate of step 1: UDP-N-acetyl-alpha-D-glucosamine <=> UDP-N-acetyl-D-galactosamine. Reaction R00418. No gene is listed for this step.
(4) UDP-N-acetyl-D-galactosamine => UDP-N-acetyl-D-galactosaminuronic acid. UDP-N-acetyl-D-galactosamine + 2 NAD+ + H2O <=> UDP-N-acetyl-D-galactosaminuronic acid + 2 NADH + 2 H+ (R06894, EC 1.1.1.-). Catalysed by UDP-N-acetyl-D-glucosamine/UDP-N-acetyl-D-galactosamine dehydrogenase: wbtE.

## Further reactions
- UDP-N-acetyl-alpha-D-glucosamine => UDP-2-acetamido-2,6-dideoxy-beta-L-arabino-hexos-4-ulose. UDP-N-acetyl-alpha-D-glucosamine <=> UDP-2-acetamido-2,6-dideoxy-beta-L-arabino-hexos-4-ulose + H2O (R09697, EC 4.2.1.115). Catalysed by UDP-N-acetylglucosamine 4,6-dehydratase: bsdtb5_38120.
- 5-N-Acetyl-7-N-(D-alanyl)-legionaminic acid => CMP-5-N-acetyl-7-N-(D-alanyl)-legionaminic acid. 5-N-Acetyl-7-N-(D-alanyl)-legionaminic acid + CTP <=> CMP-5-N-acetyl-7-N-(D-alanyl)-legionaminic acid + Diphosphate (R12562, EC 2.7.7.-). Catalysed by 5-N-acetyl-7-N-(D-alanyl)-legionaminic acid cytidylyltransferase: bsdtb5_38110.
- 2,4-Bis(acetamido)-2,4,6-trideoxy-beta-L-altropyranose => Pseudaminic acid. 2,4-Bis(acetamido)-2,4,6-trideoxy-beta-L-altropyranose + Phosphoenolpyruvate + H2O <=> Pseudaminic acid + Orthophosphate (R09841, EC 2.5.1.97). Catalysed by pseudaminic acid synthase: bsdtb5_38070.
- D-Fructose 6-phosphate <=> D-Mannose 6-phosphate. D-Mannose 6-phosphate <=> D-Fructose 6-phosphate (R00772, EC 5.3.1.8). Catalysed by mannose-6-phosphate isomerase: pmi (bsdtb5_33160).
- UDP-N-acetyl-alpha-D-glucosamine <=> UDP-N-acetyl-D-mannosamine (R00420, EC 5.1.3.14). Catalysed by UDP-N-acetylglucosamine 2-epimerase (non-hydrolysing): bsdtb5_12370, bsdtb5_35080.
- D-Glucose 1-phosphate => ADP-glucose. ATP + D-Glucose 1-phosphate <=> Diphosphate + ADP-glucose (R00948, EC 2.7.7.27). Catalysed by glucose-1-phosphate adenylyltransferase: glgC (bsdtb5_02590).
- alpha-D-Glucose 6-phosphate <=> D-Fructose 6-phosphate (R13199, EC 5.3.1.9). Catalysed by glucose-6-phosphate isomerase: pgi (bsdtb5_42120).
- UDP-L-arabinose <=> UDP-L-arabinofuranose (R09009, EC 5.4.99.9). Catalysed by UDP-galactopyranose mutase: bsdtb5_11610.
- D-Fructose => D-Fructose 6-phosphate. ATP + D-Fructose <=> ADP + D-Fructose 6-phosphate (R00760, EC 2.7.1.4). Catalysed by fructokinase: scrK_2 (bsdtb5_06010), gmuE (bsdtb5_25670).

## Modules complete in this genome
- UDP-Gal biosynthesis, Gal => UDP-Gal (M00554)
- dTDP-L-Rha biosynthesis, Glc-1P => dTDP-L-Rha (M00793)
- UDP-GlcNAc biosynthesis, prokaryotes, Fru-6P => UDP-GlcNAc (M00909)
- UDP-MurNAc biosynthesis, Fru-6P => UDP-MurNAc (M00995)
- UDP-Galf biosynthesis, UDP-Glc => UDP-Galf (M01004)
